Murein Biosynthesis in an organism or community that the file does not name
Subsystem of CP012831 (sDiegoMart/coralme), a genome-scale metabolic model of an organism or community that the file does not name. It holds 12 reactions and 9 genes.
The model file names no subsystems; reactions are grouped by the subsystem or pathway that their identifiers have in BiGG, VMH, KEGG or MetaCyc, so a group may be only a fragment of its pathway.

1. Murein D,D-carboxypeptidase (murein5p3p) (periplasm), EC 3.4.16.4, 3.4.21.-
   H2O + Two linked disacharide pentapeptide and tripeptide murein units (uncrosslinked, middle of chain) => D-Alanine + Two linked disacharide tetrapeptide and tripeptide murein units (uncrosslinked, middle of chain)  (periplasm)
   Genes: G_PA14_12100 or G_PA14_24690
   MetaNetX MNXR143209

2. Murein polymerizing transglycosylase, EC 2.4.1.-, 2.4.1.129
   2 Undecaprenyl-diphospho-N-acetylmuramoyl-(N-acetylglucosamine)-L-ala-D-glu-meso-2,6-diaminopimeloyl-D-ala-D-ala [cytosol] => 2 H+ [cytosol] + 2 Undecaprenyl diphosphate [cytosol] + Two linked disacharide pentapeptide murein units (uncrosslinked, middle of chain) [periplasm]
   Genes: (G_PA14_62200 and G_PA14_57360 and G_PA14_60390) or (G_PA14_66670 and G_PA14_57360 and G_PA14_60390) or (G_PA14_04950 and G_PA14_57360 and G_PA14_60390)
   MetaNetX MNXR143249

3. Murein crosslinking transpeptidase 1A:(A2pm->D-ala) (periplasm), EC 2.4.1.-, 2.4.1.129
   Two linked disacharide pentapeptide murein units (uncrosslinked, middle of chain) => D-Alanine + Two disacharide linked murein units, pentapeptide crosslinked tetrapeptide (A2pm->D-ala) (middle of chain)  (periplasm)
   Genes: G_PA14_12060 or G_PA14_57425 or G_PA14_62200 or G_PA14_66670
   MetaNetX MNXR101426

4. Murein D,D-carboxypeptidase (murein5px4p) (periplasm), EC 3.4.16.4, 3.4.21.-
   H2O + Two disacharide linked murein units, pentapeptide crosslinked tetrapeptide (A2pm->D-ala) (middle of chain) => D-Alanine + Two disacharide linked murein units, tetrapeptide corsslinked tetrapeptide (A2pm->D-ala) (middle of chain)  (periplasm)
   Genes: G_PA14_12100 or G_PA14_24690
   MetaNetX MNXR143206

5. Murein L,D-carboxypeptidase (murein5px4p) (periplasm), EC 3.4.17.13
   H2O + Two disacharide linked murein units, pentapeptide crosslinked tetrapeptide (A2pm->D-ala) (middle of chain) => D-Alanyl-D-alanine + Two disacharide linked murein units, tripeptide crosslinked tetrapeptide (A2pm->D-ala) (middle of chain)  (periplasm)
   MetaNetX MNXR143237

6. Murein crosslinking transpeptidase 1B:(A2pm->A2pm) (periplasm), EC 2.4.1.-, 2.4.1.129
   Two linked disacharide pentapeptide murein units (uncrosslinked, middle of chain) => D-Alanyl-D-alanine + Two disacharide linked murein units, pentapeptide corsslinked tripeptide (A2pm->A2pm) (middle of chain)  (periplasm)
   Genes: G_PA14_62200 or G_PA14_66670
   MetaNetX MNXR143204

7. Murein L,D-carboxypeptidase (murein5px3p) (periplasm), EC 3.4.17.13
   H2O + Two disacharide linked murein units, pentapeptide corsslinked tripeptide (A2pm->A2pm) (middle of chain) => D-Alanyl-D-alanine + Two disacharide linked murein units, tripeptide crosslinked tripeptide (A2pm->A2pm) (middle of chain)  (periplasm)
   MetaNetX MNXR143241

8. Murein D,D-carboxypeptidase (murein5p5p) (periplasm), EC 3.4.16.4, 3.4.21.-
   H2O + Two linked disacharide pentapeptide murein units (uncrosslinked, middle of chain) => D-Alanine + Two linked disacharide pentapeptide and tetrapeptide murein units (uncrosslinked, middle of chain)  (periplasm)
   Genes: G_PA14_12100 or G_PA14_24690
   MetaNetX MNXR101431

9. Murein D,D-carboxypeptidase (murein5p4p) (periplasm), EC 3.4.16.4, 3.4.21.-
   H2O + Two linked disacharide pentapeptide and tetrapeptide murein units (uncrosslinked, middle of chain) => D-Alanine + Two linked disacharide tetrapeptide murein units (uncrosslinked, middle of chain)  (periplasm)
   Genes: G_PA14_12100 or G_PA14_24690
   MetaNetX MNXR143208

10. Murein polymerizing transglycosylase 2 (three linked units), EC 2.4.1.-, 2.4.1.129
   Undecaprenyl-diphospho-N-acetylmuramoyl-(N-acetylglucosamine)-L-ala-D-glu-meso-2,6-diaminopimeloyl-D-ala-D-ala [cytosol] + Two linked disacharide pentapeptide murein units (uncrosslinked, middle of chain) [periplasm] => H+ [cytosol] + Undecaprenyl diphosphate [cytosol] + Three linked disacharide pentapeptide murein units (uncrosslinked, middle of chain) [periplasm]
   Genes: (G_PA14_62200 and G_PA14_57360 and G_PA14_60390) or (G_PA14_66670 and G_PA14_57360 and G_PA14_60390) or (G_PA14_04950 and G_PA14_57360 and G_PA14_60390)
   MetaNetX MNXR143250

11. Murein crosslinking transpeptidase 1A:(A2pm->D-ala) (periplasm), EC 2.4.1.-, 2.4.1.129
   Three linked disacharide pentapeptide murein units (uncrosslinked, middle of chain) => 2 D-Alanine + Three disacharide linked murein units (pentapeptide crosslinked tetrapeptide (A2pm->D-ala) tetrapeptide corsslinked tetrapeptide (A2pm->D-ala)) (middle of chain)  (periplasm)
   Genes: G_PA14_57425 or G_PA14_66670 or G_PA14_62200
   MetaNetX MNXR143205

12. Murein D,D-carboxypeptidase (murein5px4px4p) (periplasm), EC 3.4.16.4, 3.4.21.-
   H2O + Three disacharide linked murein units (pentapeptide crosslinked tetrapeptide (A2pm->D-ala) tetrapeptide corsslinked tetrapeptide (A2pm->D-ala)) (middle of chain) => D-Alanine + Three disacharide linked murein units (tetrapeptide crosslinked tetrapeptide (A2pm->D-ala) & tetrapeptide corsslinked tetrapeptide (A2pm->D-ala)) (middle of chain)  (periplasm)
   Genes: G_PA14_12100 or G_PA14_24690
   MetaNetX MNXR143207